Tepidimicrobiaceae_MAG_04__testmultiplegenomes_RAST_fbamodel_SEED_model (TheMEMOLab/SalmonMicrobialGenomeAtlas_SMGA): Reactions with no subsystem (part 2 of 2)
Organism: an organism or community that the file does not name
161 reactions and 182 genes.

76. N-Acetyl-D-glucosamine(anhydrous)N-Acetylmuramyl-tripeptide amidase (rxn08073_c0)
   H2O + N-Acetyl-D-glucosamine(anhydrous)N-Acetylmuramyl-tripeptide ⇌ L-alanine-D-glutamate-meso-2,6-diaminoheptanedioate + N-Acetyl-D-glucosamine(anhydrous)N-Acetylmuramic acid  (cytosol_0)
   Genes: Tepidimicrobiaceae_MAG_04__testmultiplegenomes.RAST.CDS.1452 or Tepidimicrobiaceae_MAG_04__testmultiplegenomes.RAST.CDS.599 or Tepidimicrobiaceae_MAG_04__testmultiplegenomes.RAST.CDS.791 or Tepidimicrobiaceae_MAG_04__testmultiplegenomes.RAST.CDS.526 or Tepidimicrobiaceae_MAG_04__testmultiplegenomes.RAST.CDS.1809

77. anhydrous-N-Acetylmuramyl-tripeptide amidase (rxn08123_c0)
   H2O + 1,6-anhydrous-N-Acetylmuramyl-tripeptide ⇌ L-alanine-D-glutamate-meso-2,6-diaminoheptanedioate + 1,6-anhydrous-N-Acetylmuramate  (cytosol_0)
   Genes: Tepidimicrobiaceae_MAG_04__testmultiplegenomes.RAST.CDS.1809 or Tepidimicrobiaceae_MAG_04__testmultiplegenomes.RAST.CDS.791 or Tepidimicrobiaceae_MAG_04__testmultiplegenomes.RAST.CDS.526 or Tepidimicrobiaceae_MAG_04__testmultiplegenomes.RAST.CDS.599 or Tepidimicrobiaceae_MAG_04__testmultiplegenomes.RAST.CDS.1452

78. anhydrous-N-Acetylmuramyl-tetrapeptide amidase (rxn08124_c0)
   H2O + 1,6-anhydrous-N-Acetylmuramyl-tetrapeptide ⇌ L-alanine-D-glutamate-meso-2,6-diaminoheptanedioate-D-alanine + 1,6-anhydrous-N-Acetylmuramate  (cytosol_0)
   Genes: Tepidimicrobiaceae_MAG_04__testmultiplegenomes.RAST.CDS.1809 or Tepidimicrobiaceae_MAG_04__testmultiplegenomes.RAST.CDS.791 or Tepidimicrobiaceae_MAG_04__testmultiplegenomes.RAST.CDS.526 or Tepidimicrobiaceae_MAG_04__testmultiplegenomes.RAST.CDS.599 or Tepidimicrobiaceae_MAG_04__testmultiplegenomes.RAST.CDS.1452

79. isohexadecanoyl-Diacylglycerol kinase (rxn10258_c0), EC 2.7.1.107
   ATP + 1,2-Diisohexadecanoyl-sn-glycerol → ADP + 1,2-diisohexadecanoyl-sn-glycerol 3-phosphate  (cytosol_0)
   Genes: Tepidimicrobiaceae_MAG_04__testmultiplegenomes.RAST.CDS.1480

80. isohexadecanoyl-phosphatidate cytidylyltransferase (rxn10225_c0), EC 2.7.7.41
   CTP + 1,2-diisohexadecanoyl-sn-glycerol 3-phosphate → PPi + H+ + CDP-1,2-diisohexadecanoylglycerol  (cytosol_0)
   Genes: Tepidimicrobiaceae_MAG_04__testmultiplegenomes.RAST.CDS.329

81. isohexadecanoyl-CDPdiacylglycerol:sn-glycerol-3-phosphate 3-phosphatidyltransferase (rxn10264_c0), EC 2.7.8.5
   Glycerol-3-phosphate + CDP-1,2-diisohexadecanoylglycerol ⇌ CMP + Diisohexadecanoylphosphatidylglycerophosphate  (cytosol_0)
   Genes: Tepidimicrobiaceae_MAG_04__testmultiplegenomes.RAST.CDS.1245 or Tepidimicrobiaceae_MAG_04__testmultiplegenomes.RAST.CDS.96 or Tepidimicrobiaceae_MAG_04__testmultiplegenomes.RAST.CDS.2083

82. diacylglycerol kinase (n-C18:0) (rxn08299_c0), EC 2.7.1.107
   ATP + 1,2-Diacyl-sn-glycerol dioctadecanoyl → ADP + 1,2-dioctadecanoyl-sn-glycerol 3-phosphate  (cytosol_0)
   Genes: Tepidimicrobiaceae_MAG_04__testmultiplegenomes.RAST.CDS.1480

83. CDP-diacylglycerol synthetase (n-C18:0) (rxn08311_c0), EC 2.7.7.41
   CTP + 1,2-dioctadecanoyl-sn-glycerol 3-phosphate → PPi + H+ + CDP-1,2-dioctadecanoylglycerol  (cytosol_0)
   Genes: Tepidimicrobiaceae_MAG_04__testmultiplegenomes.RAST.CDS.329

84. Phosphatidylglycerol synthase (n-C18:0) (rxn09113_c0), EC 2.7.8.5
   Glycerol-3-phosphate + CDP-1,2-dioctadecanoylglycerol ⇌ CMP + Phosphatidylglycerophosphate dioctadecanoyl  (cytosol_0)
   Genes: Tepidimicrobiaceae_MAG_04__testmultiplegenomes.RAST.CDS.1245 or Tepidimicrobiaceae_MAG_04__testmultiplegenomes.RAST.CDS.2083 or Tepidimicrobiaceae_MAG_04__testmultiplegenomes.RAST.CDS.96

85. phosphatidylglycerol phosphate phosphatase (n-C18:0) (rxn09106_c0), EC 3.1.3.27
   H2O + Phosphatidylglycerophosphate dioctadecanoyl → Phosphate + H+ + Phosphatidylglycerol dioctadecanoyl  (cytosol_0)
   Genes: unknown gene

86. stearoyl-cardiolipin synthase (rxn10336_c0)
   2 Phosphatidylglycerol dioctadecanoyl → Stearoylcardiolipin (B. subtilis) + Glycerol  (cytosol_0)
   Genes: unknown gene

87. cardiolipin synthase (periplasmic, n-C18:0) (rxn08231_c0)
   cardiolipin tetraoctadecanoyl + Glycerol → 2 Phosphatidylglycerol dioctadecanoyl  (cytosol_0)
   Genes: unknown gene

88. cardiolipin hydrolase (periplasm, n-C18:0) (rxn08224_c0)
   Phosphatidylglycerol dioctadecanoyl + 1,2-dioctadecanoyl-sn-glycerol 3-phosphate → cardiolipin tetraoctadecanoyl + H2O  (cytosol_0)
   Genes: unknown gene

89. Phosphatidylserine syntase (n-C18:0) (rxn09210_c0), EC 2.7.8.8
   L-Serine + CDP-1,2-dioctadecanoylglycerol → 2 H+ + CMP + phosphatidylserine dioctadecanoyl  (cytosol_0)
   Genes: unknown gene

90. Phosphatidylserine decarboxylase (n-C18:0) (rxn09202_c0), EC 4.1.1.65
   phosphatidylserine dioctadecanoyl + 2 H+ → CO2 + phosphatidylethanolamine dioctadecanoyl  (cytosol_0)
   Genes: unknown gene

91. Poly(glycerol-phosphate) alpha-glucosyltransferase (rxn10193_c0), EC 2.4.1.52
   45 UDP-glucose + Prenol-45n teichoic acid ⇌ 45 UDP + Prenol-45n teichoic acid-glucose substituted  (cytosol_0)
   Genes: Tepidimicrobiaceae_MAG_04__testmultiplegenomes.RAST.CDS.944 or Tepidimicrobiaceae_MAG_04__testmultiplegenomes.RAST.CDS.1228

92. NADH:hydrogen-peroxide oxidoreductase (rxn00066_c0), EC 1.11.1.1
   NADH + H2O2 + H+ → 2 H2O + NAD  (cytosol_0)
   Genes: Tepidimicrobiaceae_MAG_04__testmultiplegenomes.RAST.CDS.544 or Tepidimicrobiaceae_MAG_04__testmultiplegenomes.RAST.CDS.543

93. isoheptadecanoyl-Diacylglycerol kinase (rxn10253_c0), EC 2.7.1.107
   ATP + 1,2-Diisoheptadecanoyl-sn-glycerol ⇌ ADP + 1,2-diisoheptadecanoyl-sn-glycerol 3-phosphate  (cytosol_0)
   Genes: Tepidimicrobiaceae_MAG_04__testmultiplegenomes.RAST.CDS.1480

94. isoheptadecanoyl-phosphatidate cytidylyltransferase (rxn10220_c0), EC 2.7.7.41
   CTP + 1,2-diisoheptadecanoyl-sn-glycerol 3-phosphate → PPi + H+ + CDP-1,2-diisoheptadecanoylglycerol  (cytosol_0)
   Genes: Tepidimicrobiaceae_MAG_04__testmultiplegenomes.RAST.CDS.329

95. isoheptadecanoyl-CDPdiacylglycerol:sn-glycerol-3-phosphate 3-phosphatidyltransferase (rxn10259_c0), EC 2.7.8.5
   Glycerol-3-phosphate + CDP-1,2-diisoheptadecanoylglycerol ⇌ CMP + Diisoheptadecanoylphosphatidylglycerophosphate  (cytosol_0)
   Genes: Tepidimicrobiaceae_MAG_04__testmultiplegenomes.RAST.CDS.96 or Tepidimicrobiaceae_MAG_04__testmultiplegenomes.RAST.CDS.2083 or Tepidimicrobiaceae_MAG_04__testmultiplegenomes.RAST.CDS.1245

96. 3-hydroxyacyl-[acyl-carrier-protein] dehydratase (n-C18:0) (rxn07979_c0), EC 4.2.1.61
   R-3-Hydroxyoctadecanoyl-acyl-carrierprotein- ⇌ H2O + trans-octadec-2-enoyl-[acyl-carrier protein]  (cytosol_0)
   Genes: Tepidimicrobiaceae_MAG_04__testmultiplegenomes.RAST.CDS.1182

97. enoyl-[acyl-carrier-protein] reductase (NADH) (n-C18:0) (rxn08396_c0), EC 1.3.1.9
   NADH + H+ + trans-octadec-2-enoyl-[acyl-carrier protein] ⇌ NAD + Octadecanoyl-ACP  (cytosol_0)
   Genes: Tepidimicrobiaceae_MAG_04__testmultiplegenomes.RAST.CDS.17

98. 10-methyl-3-hydroxy-dodecanoyl-ACP hydro-lyase (rxn05373_c0), EC 4.2.1.0
   10-methyl-3-hydroxy-dodecanoyl-ACP ⇌ H2O + 10-methyl-trans-dodec-2-enoyl-ACP  (cytosol_0)
   Genes: Tepidimicrobiaceae_MAG_04__testmultiplegenomes.RAST.CDS.1182

99. 3-Oxooctodecanoyl-ACP:malonyl-[acyl-carrier-protein] C-acyltransferase (decarboxylating) (rxn05460_c0), EC 2.3.1.0
   hexadecanoyl-acp + Malonyl-acyl-carrierprotein- → CO2 + ACP + 3-Oxooctodecanoyl-ACP  (cytosol_0)
   Genes: Tepidimicrobiaceae_MAG_04__testmultiplegenomes.RAST.CDS.873

100. 3-Hydroxyoctodecanoyl-ACP:NADP+ oxidoreductase (rxn05461_c0), EC 1.1.1.0
   NADPH + H+ + 3-Oxooctodecanoyl-ACP ⇌ NADP + 3-Hydroxyoctodecanoyl-ACP  (cytosol_0)
   Genes: Tepidimicrobiaceae_MAG_04__testmultiplegenomes.RAST.CDS.875

101. trans-Octodec-2-enoyl-ACP hydro-lyase (rxn05462_c0), EC 4.2.1.0
   3-Hydroxyoctodecanoyl-ACP ⇌ H2O + trans-Octodec-2-enoyl-ACP  (cytosol_0)
   Genes: Tepidimicrobiaceae_MAG_04__testmultiplegenomes.RAST.CDS.1182

102. isopentadecanoyl-lipoteichoic acid synthesis (n=24), linked, N-acetylglucosamine substituted (rxn10313_c0), EC 2.7.8.-
   24 UDP-N-acetylglucosamine + Isopentadecanoyllipoteichoic acid (n=24), linked, unsubstituted ⇌ 24 UDP + Isopentadecanoyllipoteichoic acid (n=24), linked, N-acetyl-D-glucosamine  (cytosol_0)
   Genes: Tepidimicrobiaceae_MAG_04__testmultiplegenomes.RAST.CDS.1793 or Tepidimicrobiaceae_MAG_04__testmultiplegenomes.RAST.CDS.345

103. rxn04132 (rxn04132_c0)
   H2O + 5-Hydroxyisourate → CO2 + H+ + (R)-Allantoin  (cytosol_0)
   Genes: unknown gene

104. anteisopentadecanoyl-Diacylglycerol kinase (rxn10257_c0), EC 2.7.1.107
   ATP + 1,2-Dianteisopentadecanoyl-sn-glycerol ⇌ ADP + 1,2-dianteisopentadecanoyl-sn-glycerol 3-phosphate  (cytosol_0)
   Genes: Tepidimicrobiaceae_MAG_04__testmultiplegenomes.RAST.CDS.1480

105. anteisopentadecanoyl-phosphatidate cytidylyltransferase (rxn10224_c0), EC 2.7.7.41
   CTP + 1,2-dianteisopentadecanoyl-sn-glycerol 3-phosphate → PPi + H+ + CDP-1,2-dianteisopentadecanoylglycerol  (cytosol_0)
   Genes: Tepidimicrobiaceae_MAG_04__testmultiplegenomes.RAST.CDS.329

106. anteisopentadecanoyl-CDPdiacylglycerol:sn-glycerol-3-phosphate 3-phosphatidyltransferase (rxn10263_c0), EC 2.7.8.5
   Glycerol-3-phosphate + CDP-1,2-dianteisopentadecanoylglycerol ⇌ CMP + Dianteisopentadecanoylphosphatidylglycerophosphate  (cytosol_0)
   Genes: Tepidimicrobiaceae_MAG_04__testmultiplegenomes.RAST.CDS.96 or Tepidimicrobiaceae_MAG_04__testmultiplegenomes.RAST.CDS.2083 or Tepidimicrobiaceae_MAG_04__testmultiplegenomes.RAST.CDS.1245

107. isotetradecanoyl-lipoteichoic acid synthesis (n=24), linked, glucose substituted (rxn10303_c0), EC 2.4.1.52
   24 UDP-glucose + Isotetradecanoyllipoteichoic acid (n=24), linked, unsubstituted ⇌ 24 UDP + Isotetradecanoyllipoteichoic acid (n=24), linked, glucose substituted  (cytosol_0)
   Genes: Tepidimicrobiaceae_MAG_04__testmultiplegenomes.RAST.CDS.944 or Tepidimicrobiaceae_MAG_04__testmultiplegenomes.RAST.CDS.1228

108. PPTT (rxn03892_c0), EC 2.5.1.-, 2.5.1.33
   Isopentenyldiphosphate + pendp → PPi + H+ + all-trans-Hexaprenyl diphosphate  (cytosol_0)
   Genes: Tepidimicrobiaceae_MAG_04__testmultiplegenomes.RAST.CDS.2172

109. trans-hexaprenyltranstransferase (rxn03891_c0), EC 2.5.1.-, 2.5.1.30
   Isopentenyldiphosphate + all-trans-Hexaprenyl diphosphate → PPi + H+ + all-trans-Heptaprenyl diphosphate  (cytosol_0)
   Genes: Tepidimicrobiaceae_MAG_04__testmultiplegenomes.RAST.CDS.2172

110. rxn12008 (rxn12008_c0), EC 2.5.1.-
   Isopentenyldiphosphate + all-trans-Heptaprenyl diphosphate → PPi + Farnesylfarnesylgeraniol + H+  (cytosol_0)
   Genes: unknown gene

111. 4a-hydroxytetrahydrobiopterin hydro-lyase (rxn03236_c0), EC 4.2.1.96
   4a-Hydroxytetrahydrobiopterin ⇌ H2O + Dihydrobiopterin  (cytosol_0)
   Genes: Tepidimicrobiaceae_MAG_04__testmultiplegenomes.RAST.CDS.1924

112. 4-methyl-3-hydroxy-hexanoyl-ACP hydro-lyase (rxn05361_c0), EC 4.2.1.0
   4-methyl-3-hydroxy-hexanoyl-ACP ⇌ H2O + 4-methyl-trans-hex-2-enoyl-ACP  (cytosol_0)
   Genes: Tepidimicrobiaceae_MAG_04__testmultiplegenomes.RAST.CDS.1182

113. isohexadecanoyl-lipoteichoic acid synthesis (n=24), linked, glucose substituted (rxn10306_c0), EC 2.4.1.52
   24 UDP-glucose + Isohexadecanoyllipoteichoic acid (n=24), linked, unsubstituted ⇌ 24 UDP + Isohexadecanoyllipoteichoic acid (n=24), linked, glucose substituted  (cytosol_0)
   Genes: Tepidimicrobiaceae_MAG_04__testmultiplegenomes.RAST.CDS.944 or Tepidimicrobiaceae_MAG_04__testmultiplegenomes.RAST.CDS.1228

114. stearoyl-lipoteichoic acid synthesis (n=24), linked, N-acetylglucosamine substituted (rxn10309_c0), EC 2.7.8.-
   24 UDP-N-acetylglucosamine + Stearoyllipoteichoic acid (n=24), linked, unsubstituted ⇌ 24 UDP + Stearoyllipoteichoic acid (n=24), linked, N-acetyl-D-glucosamine  (cytosol_0)
   Genes: Tepidimicrobiaceae_MAG_04__testmultiplegenomes.RAST.CDS.1793 or Tepidimicrobiaceae_MAG_04__testmultiplegenomes.RAST.CDS.345

115. isohexadecanoyl-lipoteichoic acid synthesis (n=24), linked, N-acetylglucosamine substituted (rxn10315_c0), EC 2.7.8.-
   24 UDP-N-acetylglucosamine + Isohexadecanoyllipoteichoic acid (n=24), linked, unsubstituted ⇌ 24 UDP + Isohexadecanoyllipoteichoic acid (n=24), linked, N-acetyl-D-glucosamine  (cytosol_0)
   Genes: Tepidimicrobiaceae_MAG_04__testmultiplegenomes.RAST.CDS.1793 or Tepidimicrobiaceae_MAG_04__testmultiplegenomes.RAST.CDS.345

116. murein D,D-endopeptidase (murein4px4px4p) (periplasm) (rxn08898_c0)
   H2O + three disacharide linked murein units (tetrapeptide crosslinked tetrapeptide (A2pm->D-ala) & tetrapeptide corsslinked tetrapeptide (A2pm->D-ala)) (middle of chain) ⇌ three disacharide linked murein units (tetrapeptide crosslinked tetrapeptide (A2pm->D-ala), one uncrosslinked tetrapaptide) (middle of chain)  (cytosol_0)
   Genes: Tepidimicrobiaceae_MAG_04__testmultiplegenomes.RAST.CDS.819 or Tepidimicrobiaceae_MAG_04__testmultiplegenomes.RAST.CDS.830 or Tepidimicrobiaceae_MAG_04__testmultiplegenomes.RAST.CDS.63

117. diacylglycerol kinase (n-C12:0) (rxn08294_c0), EC 2.7.1.107
   ATP + 1,2-Diacyl-sn-glycerol didodecanoyl → ADP + 1,2-didodecanoyl-sn-glycerol 3-phosphate  (cytosol_0)
   Genes: Tepidimicrobiaceae_MAG_04__testmultiplegenomes.RAST.CDS.1480

118. CDP-diacylglycerol synthetase (n-C12:0) (rxn08306_c0), EC 2.7.7.41
   CTP + 1,2-didodecanoyl-sn-glycerol 3-phosphate → PPi + H+ + CDP-1,2-didodecanoylglycerol  (cytosol_0)
   Genes: Tepidimicrobiaceae_MAG_04__testmultiplegenomes.RAST.CDS.329

119. Phosphatidylglycerol synthase (n-C12:0) (rxn09108_c0), EC 2.7.8.5
   Glycerol-3-phosphate + CDP-1,2-didodecanoylglycerol ⇌ CMP + Phosphatidylglycerophosphate didodecanoyl  (cytosol_0)
   Genes: Tepidimicrobiaceae_MAG_04__testmultiplegenomes.RAST.CDS.1245 or Tepidimicrobiaceae_MAG_04__testmultiplegenomes.RAST.CDS.2083 or Tepidimicrobiaceae_MAG_04__testmultiplegenomes.RAST.CDS.96

120. glycerol-3-phosphate acyltransferase (C16:0) (rxn08549_c0), EC 2.3.1.15
   2 H+ + Glycerol-3-phosphate + Palmitoyl-ACP → ACP + 1-hexadecanoyl-sn-glycerol 3-phosphate  (cytosol_0)
   Genes: Tepidimicrobiaceae_MAG_04__testmultiplegenomes.RAST.CDS.866 or Tepidimicrobiaceae_MAG_04__testmultiplegenomes.RAST.CDS.874

121. Undecaprenyl-diphospho-N-acetylmuramoyl-(N-acetylglucosamine)- (rxn03409_c0), EC 6.3.1.2
   ATP + NH3 + Undecaprenyl-diphospho-N-acetylmuramoyl--N-acetylglucosamine-L-ala-D-glu-meso-2-6-diaminopimeloyl-D-ala-D-ala → ADP + Phosphate + H+ + Undecaprenyl-diphospho-N-acetylmuramoyl-(N-acetylglucosamine)-L-alanyl-D-glutaminyl-meso-2,6-diaminopimeloyl-D-alanyl-D-alanine  (cytosol_0)
   Genes: Tepidimicrobiaceae_MAG_04__testmultiplegenomes.RAST.CDS.1799

122. rxn04133 (rxn04133_c0)
   H2O + 5-Hydroxyisourate → CO2 + H+ + Allantoin  (cytosol_0)
   Genes: unknown gene

123. 3-hydroxyacyl-[acyl-carrier-protein] dehydratase (n-C14:1) (rxn07977_c0), EC 4.2.1.61
   (R)-3-hydroxy-cis-myristol-7-eoyl-[acyl-carrier protein] ⇌ H2O + trans-3-cis-7-myristoleoyl-[acyl-carrier protein]  (cytosol_0)
   Genes: Tepidimicrobiaceae_MAG_04__testmultiplegenomes.RAST.CDS.1182

124. stearoyl-lipoteichoic acid synthesis (n=24), linked, glucose substituted (rxn10300_c0), EC 2.4.1.52
   24 UDP-glucose + Stearoyllipoteichoic acid (n=24), linked, unsubstituted ⇌ 24 UDP + Stearoyllipoteichoic acid (n=24), linked, glucose substituted  (cytosol_0)
   Genes: Tepidimicrobiaceae_MAG_04__testmultiplegenomes.RAST.CDS.1228 or Tepidimicrobiaceae_MAG_04__testmultiplegenomes.RAST.CDS.944

125. myristoyl-lipoteichoic acid synthesis (n=24), linked, N-acetylglucosamine substituted (rxn10308_c0), EC 2.7.8.-
   24 UDP-N-acetylglucosamine + Myristoyllipoteichoic acid (n=24), linked, unsubstituted ⇌ 24 UDP + Myristoyllipoteichoic acid (n=24), linked, N-acetyl-D-glucosamine  (cytosol_0)
   Genes: Tepidimicrobiaceae_MAG_04__testmultiplegenomes.RAST.CDS.345 or Tepidimicrobiaceae_MAG_04__testmultiplegenomes.RAST.CDS.1793

126. isotetradecanoyl-Diacylglycerol kinase (rxn10255_c0), EC 2.7.1.107
   ATP + 1,2-Diisotetradecanoyl-sn-glycerol ⇌ ADP + 1,2-diisotetradecanoyl-sn-glycerol 3-phosphate  (cytosol_0)
   Genes: Tepidimicrobiaceae_MAG_04__testmultiplegenomes.RAST.CDS.1480

127. isotetradecanoyl-phosphatidate cytidylyltransferase (rxn10222_c0), EC 2.7.7.41
   CTP + 1,2-diisotetradecanoyl-sn-glycerol 3-phosphate → PPi + H+ + CDP-1,2-diisotetradecanoylglycerol  (cytosol_0)
   Genes: Tepidimicrobiaceae_MAG_04__testmultiplegenomes.RAST.CDS.329

128. isotetradecanoyl-CDPdiacylglycerol:sn-glycerol-3-phosphate 3-phosphatidyltransferase (rxn10261_c0), EC 2.7.8.5
   Glycerol-3-phosphate + CDP-1,2-diisotetradecanoylglycerol ⇌ CMP + Diisotetradecanoylphosphatidylglycerophosphate  (cytosol_0)
   Genes: Tepidimicrobiaceae_MAG_04__testmultiplegenomes.RAST.CDS.96 or Tepidimicrobiaceae_MAG_04__testmultiplegenomes.RAST.CDS.2083 or Tepidimicrobiaceae_MAG_04__testmultiplegenomes.RAST.CDS.1245

129. isotetradecanoyl-lipoteichoic acid synthesis (n=24), linked, N-acetylglucosamine substituted (rxn10312_c0), EC 2.7.8.-
   24 UDP-N-acetylglucosamine + Isotetradecanoyllipoteichoic acid (n=24), linked, unsubstituted ⇌ 24 UDP + Isotetradecanoyllipoteichoic acid (n=24), linked, N-acetyl-D-glucosamine  (cytosol_0)
   Genes: Tepidimicrobiaceae_MAG_04__testmultiplegenomes.RAST.CDS.345 or Tepidimicrobiaceae_MAG_04__testmultiplegenomes.RAST.CDS.1793

130. Nucleoside triphosphate pyrophosphorylase (dttp) (rxn09014_c0), EC 3.6.1.-
   H2O + TTP → PPi + 2 H+ + dTMP  (cytosol_0)
   Genes: Tepidimicrobiaceae_MAG_04__testmultiplegenomes.RAST.CDS.334

131. diacylglycerol kinase (n-C14:0) (rxn08295_c0), EC 2.7.1.107
   ATP + 1,2-Diacyl-sn-glycerol ditetradecanoyl → ADP + 1,2-ditetradecanoyl-sn-glycerol 3-phosphate  (cytosol_0)
   Genes: Tepidimicrobiaceae_MAG_04__testmultiplegenomes.RAST.CDS.1480

132. CDP-diacylglycerol synthetase (n-C14:0) (rxn08307_c0), EC 2.7.7.41
   CTP + 1,2-ditetradecanoyl-sn-glycerol 3-phosphate → PPi + H+ + CDP-1,2-ditetradecanoylglycerol  (cytosol_0)
   Genes: Tepidimicrobiaceae_MAG_04__testmultiplegenomes.RAST.CDS.329

133. Phosphatidylglycerol synthase (n-C14:0) (rxn09109_c0), EC 2.7.8.5
   Glycerol-3-phosphate + CDP-1,2-ditetradecanoylglycerol ⇌ CMP + Phosphatidylglycerophosphate ditetradecanoyl  (cytosol_0)
   Genes: Tepidimicrobiaceae_MAG_04__testmultiplegenomes.RAST.CDS.96 or Tepidimicrobiaceae_MAG_04__testmultiplegenomes.RAST.CDS.2083 or Tepidimicrobiaceae_MAG_04__testmultiplegenomes.RAST.CDS.1245

134. diacylglycerol kinase (n-C16:1) (rxn08298_c0), EC 2.7.1.107
   ATP + 1,2-Diacyl-sn-glycerol dihexadec-9-enoyl → ADP + 1,2-dihexadec-9-enoyl-sn-glycerol 3-phosphate  (cytosol_0)
   Genes: Tepidimicrobiaceae_MAG_04__testmultiplegenomes.RAST.CDS.1480

135. CDP-diacylglycerol synthetase (n-C16:1) (rxn08310_c0), EC 2.7.7.41
   CTP + 1,2-dihexadec-9-enoyl-sn-glycerol 3-phosphate → PPi + H+ + CDP-1,2-dihexadec-9-enoylglycerol  (cytosol_0)
   Genes: Tepidimicrobiaceae_MAG_04__testmultiplegenomes.RAST.CDS.329

136. Phosphatidylglycerol synthase (n-C16:1) (rxn09112_c0), EC 2.7.8.5
   Glycerol-3-phosphate + CDP-1,2-dihexadec-9-enoylglycerol ⇌ CMP + Phosphatidylglycerophosphate dihexadec-9-enoyl  (cytosol_0)
   Genes: Tepidimicrobiaceae_MAG_04__testmultiplegenomes.RAST.CDS.1245 or Tepidimicrobiaceae_MAG_04__testmultiplegenomes.RAST.CDS.96 or Tepidimicrobiaceae_MAG_04__testmultiplegenomes.RAST.CDS.2083

137. rxn42230_c0, EC 2.5.1.17
   2 ATP + Reduced-Flavoproteins + 2 Cbi(II) ⇌ 3 H+ + 2 Triphosphate + 2 Adenosyl cobinamide + Oxidized-Flavoproteins  (cytosol_0)
   Genes: Tepidimicrobiaceae_MAG_04__testmultiplegenomes.RAST.CDS.996 or Tepidimicrobiaceae_MAG_04__testmultiplegenomes.RAST.CDS.777

138. adenylate kinase (Inorganic triphosphate) (rxn10052_c0)
   AMP + Triphosphate ⇌ ADP + PPi  (cytosol_0)
   Genes: Tepidimicrobiaceae_MAG_04__testmultiplegenomes.RAST.CDS.1723

139. RXN-13329 (rxn23589_c0)
   NH3 + Glyoxalate → H2O + Iminoglycine  (cytosol_0)
   Genes: unknown gene

140. enterobactin Fe(III) binding (spontaneous) (rxn08502_e0)
   Enterobactin + fe3 → Fe-enterochlin  (extracellular_0)
   Genes: unknown gene

141. 2C methyl D erythritol 2 4 cyclodiphosphate dehydratase (rxn05293_c0)
   2-C-methyl-D-erythritol2-4-cyclodiphosphate + NADH + H+ → H2O + NAD + 1-Hydroxy-2-methyl-2-butenyl 4-diphosphate  (cytosol_0)
   Genes: unknown gene

142. O-Succinylbenzoyl-CoA 1,4-dihydroxy-2-naphthoate-lyase (rxn02898_c0), EC 4.1.3.36
   Succinylbenzoyl-CoA → 1-4-Dihydroxy-2-naphthoate + CoA  (cytosol_0)
   Genes: unknown gene

143. menaquinone biosynthesis protein related (rxn04675_c0), EC 2.5.1.64, 4.1.1.71, 4.1.3.-
   2-Oxoglutarate + H+ + Isochorismate → SHCHC + CO2 + Pyruvate  (cytosol_0)
   Genes: unknown gene

144. LPS heptose kinase I (LPS core synthesis) (rxn08708_c0)
   ATP + heptosyl-heptosyl-kdo2-lipidA → phospho-heptosyl-heptosyl-kdo2-lipidA + ADP + 4 H+  (cytosol_0)
   Genes: unknown gene

145. heptosyltransferase III (LPS core synthesis) (rxn08712_c0)
   ADP-L-glycero-D-manno-heptose + phospho-heptosyl-heptosyl-kdo2-lipidA → ADP + heptosyl-phospho-heptosyl-heptosyl-kdo2-lipidA  (cytosol_0)
   Genes: unknown gene

146. LPS heptose kinase II (LPS core synthesis) (rxn08709_c0)
   ATP + heptosyl-phospho-heptosyl-heptosyl-kdo2-lipidA → H+ + ADP + phospho-heptosyl-phospho-heptosyl-heptosyl-kdo2-lipidA  (cytosol_0)
   Genes: unknown gene

147. 3-deoxy-D-manno-octulosonic acid transferase III (LPS core biosynthesis) (rxn08954_c0)
   phospho-heptosyl-phospho-heptosyl-heptosyl-kdo2-lipidA + CMP-KDO → H+ + kdo-phospho-heptosyl-phospho-heptosyl-heptosyl-kdo2-lipidA + CMP  (cytosol_0)
   Genes: unknown gene

148. rhamnosyltransferase I (LPS core biosynthesis) (rxn09225_c0)
   kdo-phospho-heptosyl-phospho-heptosyl-heptosyl-kdo2-lipidA + 4 H+ + dTDP-rhamnose → dTDP + inner core oligosaccharide lipid A  (cytosol_0)
   Genes: unknown gene

149. glucosyltransferase I (LPS core synthesis) (rxn08618_c0)
   UDP-glucose + inner core oligosaccharide lipid A → glucosyl-inner core oligosaccharide lipid A + 4 H+ + UDP  (cytosol_0)
   Genes: unknown gene

150. galactosyltransferase I (LPS core synthesis) (rxn08583_c0)
   UDP-glucose + glucosyl-inner core oligosaccharide lipid A → UDP + galactosyl-glucosyl-inner core oligosaccharide lipid A  (cytosol_0)
   Genes: unknown gene

151. glucosyltransferase II (LPS core synthesis) (rxn08619_c0)
   UDP-glucose + galactosyl-glucosyl-inner core oligosaccharide lipid A → UDP + glucosyl-galactosyl-glucosyl-inner core oligosaccharide lipid A  (cytosol_0)
   Genes: unknown gene

152. glucosyltransferase III (LPS core synthesis) (rxn08620_c0)
   glucosyl-galactosyl-glucosyl-inner core oligosaccharide lipid A + UDP-glucose → glucosyl-glucosyl-galactosyl-glucosyl-inner core oligosaccharide lipid A + UDP  (cytosol_0)
   Genes: unknown gene

153. heptosyltransferase IV (LPS core synthesis) (rxn08713_c0)
   ADP-L-glycero-D-manno-heptose + glucosyl-glucosyl-galactosyl-glucosyl-inner core oligosaccharide lipid A → core oligosaccharide lipid A + ADP  (cytosol_0)
   Genes: unknown gene

154. Adenosine 3 5 bisphosphate 3 phosphohydrolase (rxn00137_c0), EC 3.1.3.7
   Adenosine 3-5-bisphosphate + H2O → AMP + Phosphate  (cytosol_0)
   Genes: unknown gene

155. 2-octaprenyl-6-methoxyphenol hydroxylase (rxn12224_c0)
   2-Octaprenyl-6-methoxyphenol + O2 → 2-Octaprenyl-6-methoxy-1,4-benzoquinone + H2O  (cytosol_0)
   Genes: unknown gene

156. fumarate reductase (rxn08528_c0), EC 1.3.99.1
   Fumarate + 2-Demethylmenaquinol 8 → 2-Demethylmenaquinone 8 + Succinate  (cytosol_0)
   Genes: unknown gene

157. pyruvate ferredoxin oxidoreductase (rxn05938_c0), EC 1.2.7.1
   CO2 + Acetyl-CoA + H+ + Reducedferredoxin → CoA + Pyruvate + Oxidizedferredoxin  (cytosol_0)
   Genes: Tepidimicrobiaceae_MAG_04__testmultiplegenomes.RAST.CDS.893 or Tepidimicrobiaceae_MAG_04__testmultiplegenomes.RAST.CDS.909

158. hydrogen ferredoxin oxidoreductase (rxn05759_c0), EC 1.12.7.2, 1.12.99.-
   2 H+ + 2 Reducedferredoxin ⇌ 2 Oxidizedferredoxin + H2  (cytosol_0)
   Genes: Tepidimicrobiaceae_MAG_04__testmultiplegenomes.RAST.CDS.1189 or (Tepidimicrobiaceae_MAG_04__testmultiplegenomes.RAST.CDS.2149 or Tepidimicrobiaceae_MAG_04__testmultiplegenomes.RAST.CDS.1186 or Tepidimicrobiaceae_MAG_04__testmultiplegenomes.RAST.CDS.192 or Tepidimicrobiaceae_MAG_04__testmultiplegenomes.RAST.CDS.1784) or (Tepidimicrobiaceae_MAG_04__testmultiplegenomes.RAST.CDS.1784 or Tepidimicrobiaceae_MAG_04__testmultiplegenomes.RAST.CDS.1188 or Tepidimicrobiaceae_MAG_04__testmultiplegenomes.RAST.CDS.192 or Tepidimicrobiaceae_MAG_04__testmultiplegenomes.RAST.CDS.2149) or (Tepidimicrobiaceae_MAG_04__testmultiplegenomes.RAST.CDS.191 or Tepidimicrobiaceae_MAG_04__testmultiplegenomes.RAST.CDS.1187)

159. 3 indol 3 ylpyruvate ferredoxin oxidoreductase decarboxylating CoA indole acetylating (rxn07193_c0), EC 1.2.7.8
   CoA + Indolepyruvate + Oxidizedferredoxin ⇌ CO2 + S-2-(Indol-3-yl)acetyl-CoA + Reducedferredoxin  (cytosol_0)
   Genes: (Tepidimicrobiaceae_MAG_04__testmultiplegenomes.RAST.CDS.1216 or Tepidimicrobiaceae_MAG_04__testmultiplegenomes.RAST.CDS.711) or (Tepidimicrobiaceae_MAG_04__testmultiplegenomes.RAST.CDS.710 or Tepidimicrobiaceae_MAG_04__testmultiplegenomes.RAST.CDS.1217)

160. biotin-carboxyl-carrier-protein:carbon-dioxide ligase (ADP-forming) (rxn06672_c0), EC 6.3.4.14
   ATP + H2CO3 + Holo-[carboxylase] → ADP + Phosphate + H+ + Carboxybiotin-carboxyl-carrier protein  (cytosol_0)
   Genes: Tepidimicrobiaceae_MAG_04__testmultiplegenomes.RAST.CDS.1298

161. Acetyl-CoA:carbon-dioxide ligase (ADP-forming) (rxn06673_c0), EC 6.4.1.2
   Acetyl-CoA + Carboxybiotin-carboxyl-carrier protein → Malonyl-CoA + Holo-[carboxylase]  (cytosol_0)
   Genes: Tepidimicrobiaceae_MAG_04__testmultiplegenomes.RAST.CDS.627 and Tepidimicrobiaceae_MAG_04__testmultiplegenomes.RAST.CDS.627